Glycine, serine and threonine metabolism in an organism or community that the file does not name
Subsystem of GCF_020709245.1 (pascalaldo/bigg_models_data), a genome-scale metabolic model of an organism or community that the file does not name. It holds 3 reactions and 2 genes.
The model file names no subsystems; reactions are grouped by the subsystem or pathway that their identifiers have in BiGG, VMH, KEGG or MetaCyc, so a group may be only a fragment of its pathway.

reaction | equation | compartment | EC | gene rule | PMID
SERDA | L-Serine => 2-aminoprop-2-enoate + H2O + H+ | cytosol | - | CLOINNGCF_020709245_04780 | -
APDH | 2-aminoprop-2-enoate + H2O + H+ => Ammonium + Pyruvate | cytosol | - | - | -
Serine racemase | L-Serine <=> D-Serine | cytosol | 5.1.1.10, 5.1.1.18 | CLOINNGCF_020709245_09240 | -